FOLATE-SYN-GS1 in an organism or community that the file does not name
Subsystem of BH (cumbof/muODE), a genome-scale metabolic model of an organism or community that the file does not name. It holds 21 reactions and 7 genes.

- H2O + GTP → 2 H+ + Formate + 7,8-Dihydroneopterin 3'-triphosphate in the cytosol. GTP 7,8-8,9-dihydrolase (EC 3.5.4.16), encoded by CP136423_1_2358.
- H2O + Formamidopyrimidine nucleoside triphosphate ⇌ H+ + Formate + 2,5-Diaminopyrimidine nucleoside triphosphate in the cytosol. formamidopyrimidine nucleoside triphosphate amidohydrolase (EC 3.5.4.16), encoded by CP136423_1_2358.
- 2,5-Diaminopyrimidine nucleoside triphosphate ⇌ 2,5-Diamino-6-(5'-triphosphoryl-3',4'-trihydroxy-2'-oxopentyl)- amino-4-oxopyrimidine in the cytosol. 2,5-Diaminopyrimidine nucleoside triphosphate mutase (EC 3.5.4.16), encoded by CP136423_1_2358.
- 2,5-Diamino-6-(5'-triphosphoryl-3',4'-trihydroxy-2'-oxopentyl)- amino-4-oxopyrimidine → H2O + 7,8-Dihydroneopterin 3'-triphosphate in the cytosol. 2-Amino-4-hydroxy-6-(erythro-1,2,3-trihydroxypropyl) dihydropteridine triphosphate hydrolase (EC 3.5.4.16), encoded by CP136423_1_2358.
- 3 H2O + 7,8-Dihydroneopterin 3'-triphosphate → 3 Phosphate + 2 H+ + Dihydroneopterin in the cytosol. 2-Amino-4-hydroxy-6-(erythro-1,2,3-trihydroxypropyl) dihydropteridine triphosphate phosphohydrolase (alkaline optimum) (EC 3.1.3.1), no gene assigned.
- Dihydroneopterin → Glycolaldehyde + 6-hydroxymethyl dihydropterin in the cytosol. 2-amino-4-hydroxy-6-(D-erythro-1,2,3-trihydroxypropyl)-7,8-dihydropteridine glycolaldehyde-lyase (EC 4.1.2.25), encoded by CP136423_1_2355.
- ABEE + 6-hydroxymethyl dihydropterin → H2O + Dihydropteroate in the cytosol. 2-amino-4-hydroxy-6-hydroxymethyl-7,8-dihydropteridine:4-aminobenzoate 2-amino-4-hydroxydihydropteridine-6-methenyltransferase (EC 2.5.1.15), encoded by CP136423_1_2356.
- ATP + L-Glutamate + Dihydropteroate → Phosphate + H+ + ADP + Dihydrofolate in the cytosol. 7,8-dihydropteroate:L-glutamate ligase (ADP-forming) (EC 6.3.2.12), encoded by CP136423_1_1298 or CP136423_1_2609.
- NAD + Tetrahydrofolate ⇌ H+ + NADH + Dihydrofolate in the cytosol. 5,6,7,8-Tetrahydrofolate:NAD+ oxidoreductase (EC 1.5.1.3), encoded by CP136423_1_1256.
- NADP + Tetrahydrofolate ⇌ H+ + NADPH + Dihydrofolate in the cytosol. 5,6,7,8-Tetrahydrofolate:NADP+ oxidoreductase (EC 1.5.1.3), encoded by CP136423_1_1256.
- NAD + Dihydrofolate ⇌ H+ + NADH + Folate in the cytosol. Dihydrofolate:NAD+ oxidoreductase (EC 1.5.1.3), encoded by CP136423_1_1256.
- H+ + NADPH + Folate → NADP + Dihydrofolate in the cytosol. Dihydrofolate:NADP+ oxidoreductase (EC 1.5.1.3), encoded by CP136423_1_1256.
- 2 H+ + 2 NADPH + Folate → 2 NADP + Tetrahydrofolate in the cytosol. 5,6,7,8-tetrahydrofolate:NADP+ oxidoreductase (EC 1.5.1.3), encoded by CP136423_1_1256.
- 2 H+ + 2 NADH + Folate → 2 NAD + Tetrahydrofolate in the cytosol. 5,6,7,8-Tetrahydrofolate:NAD+ oxidoreductase (EC 1.5.1.3), encoded by CP136423_1_1256.
- H2O + GTP → H+ + Formamidopyrimidine nucleoside triphosphate in the cytosol. GTP 8,9-hydrolase (EC 3.5.4.16), encoded by CP136423_1_2358.
- H2O + Glycerone-phosphate → Phosphate + Glycerone in the cytosol. Glycerone phosphate phosphohydrolase (alkaline optimum) (EC 3.1.3.1), no gene assigned.
- ATP + L-Glutamate + 10-Formyltetrahydrofolate → Phosphate + H+ + ADP + 10-Formyl-THF-L-glutamate in the cytosol. 10-Formyltetrahydrofolate:L-glutamate ligase (ADP-forming) (EC 6.3.2.12), encoded by CP136423_1_1298 or CP136423_1_2609.
- H2O + Thiamine phosphate → Phosphate + Thiamin in the cytosol. thiamin monophosphate phosphohydrolase (EC 3.1.3.100), encoded by CP136423_1_2745.
- H2O + 4-Nitrophenyl phosphate → Phosphate + PNP in the cytosol. 4-Nitrophenyl phosphate phosphohydrolase (EC 3.1.3.1), no gene assigned.
- ABEE + 2-Amino-4-hydroxy-6-hydroxymethyl-7-8-dihydropteridinediphosphate → PPi + H+ + Dihydropteroate in the cytosol. 2-amino-4-hydroxy-6-hydroxymethyl-7,8-dihydropteridine-diphosphate:4-aminobenzoate 2-amino-4-hydroxydihydropteridine-6-methenyltransferase (EC 2.5.1.15), encoded by CP136423_1_2356.
- H2O + ethylphosphate → Phosphate + Ethanol in the cytosol. alkaline phosphatase (EC 3.1.3.1), no gene assigned.

Genes: CP136423_1_2358, CP136423_1_1256, CP136423_1_1298, CP136423_1_2609, CP136423_1_2745, CP136423_1_2356, CP136423_1_2355